One subsystem of SRR9206224.asm1 (Gibbons-Lab/2021_microbiome_course_data), a genome-scale metabolic model of an organism or community that the file does not name: 16 reactions and 17 genes.
The model file names no subsystems; reactions are grouped by the subsystem or pathway that their identifiers have in BiGG, VMH, KEGG or MetaCyc, so a group may be only a fragment of its pathway.

reaction | equation | compartment | EC | gene rule | PMID
Oxoglutarate dehydrogenase (dihydrolipoamide S-succinyltransferase) | CoA + S Succinyldihydrolipoamide → Dihydrolipoamide + Succinyl-CoA | cytosol | 2.3.1.61 | k141_43_33 or k141_4_97 | -
Succinyl-CoA synthetase (ADP-forming) | ATP + CoA + Succinate ⇌ ADP + Phosphate + Succinyl-CoA | cytosol | 6.2.1.5 | k141_27_27 or (k141_43_12 and k141_43_13) | -
FRD | FADH2 + Fumarate → FAD + Succinate | cytosol | 1.3.5.1 | k141_31_41 | -
Fumarate reductase | Fumarate + Menaquinol 8 → Menaquinone 8 + Succinate | cytosol | - | k141_31_41 | -
Fumarate reductase | 2-Demethylmenaquinol 8 + Fumarate → 2-Demethylmenaquinone 8 + Succinate | cytosol | 1.3.99.1 | k141_31_41 | -
Fumarase | Fumarate + H2O ⇌ L-Malate | cytosol | 4.2.1.2 | k141_33_1 | -
Malate dehydrogenase | L-Malate + NAD+ ⇌ H+ + NADH + Oxaloacetate | cytosol | 1.1.1.299, 1.1.1.37 | k141_43_291 | -
Citrate synthase | Acetyl-CoA + H2O + Oxaloacetate → Citrate + CoA + H+ | cytosol | 2.3.3.1, 2.3.3.16, 2.3.3.3 | k141_43_154 | -
Aconitate hydratase | Citrate ⇌ Isocitrate | cytosol | 4.2.1.3 | k141_19_89 or k141_4_80 | -
Aconitase (half-reaction B, Isocitrate hydro-lyase) | Cis-Aconitate + H2O ⇌ Isocitrate | cytosol | 4.2.1.3 | k141_19_89 or k141_19_90 or k141_4_80 | -
Isocitrate dehydrogenase (NADP) | Isocitrate + NADP+ ⇌ 2-Oxoglutarate + CO2 + NADPH | cytosol | 1.1.1.42 | k141_25_99 | -
2-Oxogluterate dehydrogenase | 2-Oxoglutarate + CoA + NAD+ → CO2 + NADH + Succinyl-CoA | cytosol | 1.2.1.52, 1.2.4.2, 1.8.1.4, 2.3.1.61 | k141_43_33 or k141_43_35 or (k141_43_32 and k141_43_33) or (k141_43_32 and k141_43_33 and k141_43_35) | -
MNXR84838 | 2-Oxoglutarate + CoA + 2 Oxidized ferredoxin → CO2 + 2 Reduced ferredoxin + H+ + Succinyl-CoA | cytosol | - | k141_43_32 | -
2 oxoglutarate decarboxylase | 2-Oxoglutarate + H+ → CO2 + Succinic semialdehyde | cytosol | 4.1.1.71 | k141_25_325 or k141_43_32 | -
Aconitase (half-reaction A, Citrate hydro-lyase) | Citrate ⇌ Cis-Aconitate + H2O | cytosol | 4.2.1.3 | k141_19_89 or k141_19_90 or k141_4_80 | -
Succinate dehydrogenase | FADH2 + Fumarate → FAD + Succinate | cytosol | 1.3.5.1 | k141_31_41 or k141_39_67 | -

Subsystem: Citric Acid Cycle